Nucleotide Salvage Pathway in Actinomyces urogenitalis DSM 15434
Subsystem of EMBL GEMs Actinomyces urogenitalis DSM 15434, a genome-scale metabolic model of Actinomyces urogenitalis DSM 15434. It holds 69 reactions and 37 genes.
The model file names no subsystems; reactions are grouped by the subsystem or pathway that their identifiers have in BiGG, VMH, KEGG or MetaCyc, so a group may be only a fragment of its pathway.

1. Adenosine deaminase, EC 3.5.4.4
   Adenosine + H+ + H2O → Inosine + Ammonium  (cytosol)
   Genes: CYJ26_RS05870

2. Purine-nucleoside phosphorylase (Inosine), EC 2.4.2.15
   Inosine + Phosphate ⇌ Hypoxanthine + Alpha-D-Ribose 1-phosphate  (cytosol)
   Genes: WP_006549497.1 or CYJ26_RS08025

3. Hypoxanthine phosphoribosyltransferase (Hypoxanthine), EC 2.4.2.8
   Hypoxanthine + 5-Phospho-alpha-D-ribose 1-diphosphate → IMP + Diphosphate  (cytosol)
   Genes: WP_006547815.1 or hpt

4. Purine-nucleoside phosphorylase (Deoxyinosine), EC 2.4.2.4
   Deoxyinosine + Phosphate ⇌ 2-Deoxy-D-ribose 1-phosphate + Hypoxanthine  (cytosol)
   Genes: WP_006549497.1 or CYJ26_RS08025

5. Deoxyuridine phosphorylase, EC 2.4.2.4
   Deoxyuridine + Phosphate ⇌ 2-Deoxy-D-ribose 1-phosphate + Uracil  (cytosol)
   Genes: WP_006549497.1

6. Purine-nucleoside phosphorylase (Deoxyadenosine), EC 2.4.2.1
   Deoxyadenosine + Phosphate ⇌ 2-Deoxy-D-ribose 1-phosphate + Adenine  (cytosol)
   Genes: WP_006549497.1 or CYJ26_RS08025

7. Purine-nucleoside phosphorylase (Deoxyguanosine), EC 2.4.2.4
   Deoxyguanosine + Phosphate ⇌ 2-Deoxy-D-ribose 1-phosphate + Guanine  (cytosol)
   Genes: WP_006549497.1 or CYJ26_RS08025

8. Thymidine phosphorylase, EC 2.4.2.4
   Phosphate + Thymidine ⇌ 2-Deoxy-D-ribose 1-phosphate + Thymine  (cytosol)
   Genes: WP_006548565.1

9. Guanine phosphoribosyltransferase, EC 2.4.2.8
   Guanine + 5-Phospho-alpha-D-ribose 1-diphosphate → GMP + Diphosphate  (cytosol)
   Genes: WP_006547815.1 or hpt

10. Guanylate kinase (GMP:ATP), EC 2.7.4.8
   ATP + GMP ⇌ ADP + GDP  (cytosol)
   Genes: gmk

11. Purine-nucleoside phosphorylase (Guanosine), EC 2.4.2.15
   Guanosine + Phosphate ⇌ Guanine + Alpha-D-Ribose 1-phosphate  (cytosol)
   Genes: WP_006549497.1 or CYJ26_RS08025

12. Purine-nucleoside phosphorylase (Adenosine), EC 2.4.2.1
   Adenosine + Phosphate ⇌ Adenine + Alpha-D-Ribose 1-phosphate  (cytosol)
   Genes: WP_006549497.1 or CYJ26_RS08025

13. Adenine phosphoribosyltransferase, EC 2.4.2.8
   Adenine + 5-Phospho-alpha-D-ribose 1-diphosphate → AMP + Diphosphate  (cytosol)
   Genes: CYJ26_RS00535

14. Purine-nucleoside phosphorylase (Xanthosine), EC 2.4.2.1
   Phosphate + Xanthosine ⇌ Alpha-D-Ribose 1-phosphate + Xanthine  (cytosol)
   Genes: WP_006549497.1 or CYJ26_RS08025

15. Xanthine phosphoribosyltransferase, EC 2.4.2.8
   5-Phospho-alpha-D-ribose 1-diphosphate + Xanthine → Diphosphate + Xanthosine 5'-phosphate  (cytosol)
   Genes: WP_006547815.1

16. Uracil phosphoribosyltransferase, EC 2.4.2.9
   5-Phospho-alpha-D-ribose 1-diphosphate + Uracil → Diphosphate + UMP  (cytosol)
   Genes: upp or pyrR

17. UMP kinase, EC 2.7.4.4
   ATP + UMP ⇌ ADP + UDP  (cytosol)
   Genes: pyrH or der

18. Adenylate kinase, EC 2.7.4.3
   AMP + ATP ⇌ 2 ADP  (cytosol)
   Genes: WP_006548404.1

19. Adentylate kinase (GTP), EC 2.7.4.4
   AMP + GTP ⇌ ADP + GDP  (cytosol)
   Genes: WP_006548404.1

20. Adenosine kinase, EC 2.7.1.74
   Adenosine + ATP → ADP + AMP + H+  (cytosol)
   Genes: WP_006548404.1

21. Ap4A synthetase, EC 2.7.7
   2 ATP + H+ → P1,P4-Bis(5'-adenosyl) tetraphosphate + Diphosphate  (cytosol)
   Genes: WP_081449164.1

22. Ap4A hydrolase, EC 3.6.1.41
   P1,P4-Bis(5'-adenosyl) tetraphosphate + H2O → 2 ADP + 2 H+  (cytosol)

23. ATP amine hydrolysis (spontaneous), EC 3.5.4.18
   ATP + H+ + H2O → ITP + Ammonium  (cytosol)
   Genes: none (spontaneous)

24. Adentylate kinase (ITP)
   AMP + ITP ⇌ ADP + IDP  (cytosol)
   Genes: WP_006548404.1

25. Nucleoside-triphosphatase (ITP), EC 3.6.1.5
   H2O + ITP → H+ + IDP + Phosphate  (cytosol)
   Genes: WP_006549118.1

26. Nucleoside triphosphate pyrophosphorylase (itp), EC 3.6.1.8
   H2O + ITP → H+ + IMP + Diphosphate  (cytosol)
   Genes: rdgB

27. Cytosine deaminase, EC 3.5.4.1
   Cytosine + H+ + H2O → Ammonium + Uracil  (cytosol)
   Genes: tadA

28. Cytidine deaminase, EC 3.5.4.5
   Cytidine + H+ + H2O → Ammonium + Uridine  (cytosol)
   Genes: WP_006548564.1

29. Uridine kinase  ATPUridine, EC 2.7.1.48
   ATP + Uridine → ADP + H+ + UMP  (cytosol)
   Genes: WP_006547903.1

30. Uridine kinase (GTP:Uridine), EC 2.7.1.48
   GTP + Uridine → GDP + H+ + UMP  (cytosol)
   Genes: WP_006547903.1

31. ATP:cytidine 5'-phosphotransferase, EC 2.7.1.48
   ATP + Cytidine → ADP + CMP + H+  (cytosol)
   Genes: WP_006547903.1

32. Cytidine kinase (GTP), EC 2.7.1.48
   Cytidine + GTP → CMP + GDP + H+  (cytosol)
   Genes: WP_006547903.1

33. Cytidylate kinase (CMP), EC 2.7.4.25
   ATP + CMP ⇌ ADP + CDP  (cytosol)
   Genes: der

34. Nucleoside-diphosphate kinase (ATP:CDP), EC 2.7.4.6
   ATP + CDP ⇌ ADP + CTP  (cytosol)
   Genes: ndk

35. Nucleoside-triphosphatase (CTP), EC 3.6.1.5
   CTP + H2O → CDP + H+ + Phosphate  (cytosol)
   Genes: WP_006549118.1

36. Ribonucleoside-diphosphate reductase (CDP), EC 1.17.4.1
   CDP + Reduced thioredoxin → DCDP + H2O + Oxidized thioredoxin  (cytosol)
   Genes: nrdE and nrdF

37. Cytidylate kinase (dCMP), EC 2.7.4.25
   ATP + DCMP ⇌ ADP + DCDP  (cytosol)
   Genes: der

38. Nucleoside-diphosphate kinase (ATP:dCDP), EC 2.7.4.6
   ATP + DCDP ⇌ ADP + DCTP  (cytosol)
   Genes: ndk

39. DCTP deaminase, EC 3.5.4.13
   DCTP + H+ + H2O → DUTP + Ammonium  (cytosol)
   Genes: dcd

40. Nucleoside-diphosphate kinase (ATP:dUDP), EC 2.7.4.6
   ATP + DUDP ⇌ ADP + DUTP  (cytosol)
   Genes: ndk

41. Nucleoside triphosphate pyrophosphorylase (dctp), EC 3.6.1.65
   DCTP + H2O → DCMP + H+ + Diphosphate  (cytosol)
   Genes: WP_006548054.1 or WP_006548237.1

42. Nucleoside triphosphate pyrophosphorylase (ctp), EC 3.6.1.8
   CTP + H2O → CMP + H+ + Diphosphate  (cytosol)
   Genes: WP_006548054.1 or WP_006548237.1

43. Ribonucleoside triphosphate reductase  CTP, EC 1.17.4.2
   CTP + Reduced thioredoxin → DCTP + H2O + Oxidized thioredoxin  (cytosol)
   Genes: CYJ26_RS07430

44. Deoxyadenosine deaminase, EC 3.5.4.4
   Deoxyadenosine + H+ + H2O → Deoxyinosine + Ammonium  (cytosol)
   Genes: CYJ26_RS05870

45. Deoxyadenylate kinase, EC 2.7.4.3
   ATP + DAMP ⇌ ADP + DADP  (cytosol)
   Genes: WP_006547860.1 or WP_006548404.1

46. Nucleoside-diphosphate kinase (ATP:dADP), EC 2.7.4.6
   ATP + DADP ⇌ ADP + DATP  (cytosol)
   Genes: ndk

47. Deoxyguanylate kinase (dGMP:ATP), EC 2.7.4.8
   ATP + DGMP ⇌ ADP + DGDP  (cytosol)
   Genes: gmk

48. Nucleoside-diphosphate kinase (ATP:dGDP), EC 2.7.4.6
   ATP + DGDP ⇌ ADP + DGTP  (cytosol)
   Genes: ndk

49. Nucleoside triphosphate tripolyhydrolase, EC 3.1.5.1
   DGTP + H2O → Deoxyguanosine + Inorganic triphosphate  (cytosol)
   Genes: CYJ26_RS00190

50. Diguanylate cyclase
   2 GTP → 2 Diphosphate + Cyclic diguanosine monophosphate  (cytosol)
   Genes: CYJ26_RS09065 or WP_006547851.1 or CYJ26_RS04120 or CYJ26_RS03695

51. Deoxyuridine kinase (ATP:Deoxyuridine), EC 2.7.1.21
   ATP + Deoxyuridine → ADP + DUMP + H+  (cytosol)
   Genes: CYJ26_RS01395

52. Thymidylate synthase, EC 2.1.1.45
   DUMP + 5,10-Methylenetetrahydrofolate → 7,8-Dihydrofolate + DTMP  (cytosol)
   Genes: CYJ26_RS08340

53. DTMP kinase, EC 2.7.4.9
   ATP + DTMP ⇌ ADP + DTDP  (cytosol)
   Genes: tmk

54. Nucleoside-diphosphate kinase (ATP:dTDP), EC 2.7.4.6
   ATP + DTDP ⇌ ADP + DTTP  (cytosol)
   Genes: ndk

55. Uridylate kinase (dUMP), EC 2.7.4.9
   ATP + DUMP ⇌ ADP + DUDP  (cytosol)

56. GTP diphosphohydrolase, EC 3.6.1.5
   GTP + 2 H2O → GMP + 2 H+ + 2 Phosphate  (cytosol)
   Genes: CYJ26_RS00540

57. GTP amine hydrolysis (spontaneous)
   GTP + H+ + H2O → Ammonium + XTP  (cytosol)
   Genes: none (spontaneous)

58. Nucleoside triphosphate pyrophosphorylase (xtp), EC 3.6.1.66
   H2O + XTP → H+ + Diphosphate + Xanthosine 5'-phosphate  (cytosol)
   Genes: rdgB

59. Linear diguanylate phosphodiesterase
   H2O + 5-Phosphoguanylyl(3->5)guanosine → 2 GMP + H+  (cytosol)

60. Nucleoside-diphosphate kinase (ATP:GDP), EC 2.7.4.6
   ATP + GDP ⇌ ADP + GTP  (cytosol)
   Genes: ndk

61. Nucleoside-diphosphate kinase (ATP:UDP), EC 2.7.4.6
   ATP + UDP ⇌ ADP + UTP  (cytosol)
   Genes: ndk

62. Ribonucleoside triphosphate reductase  UTP, EC 1.17.4.2
   Reduced thioredoxin + UTP → DUTP + H2O + Oxidized thioredoxin  (cytosol)
   Genes: CYJ26_RS07430

63. Nicotinate-nucleotide adenylyltransferase, EC 2.7.7.18
   ATP + H+ + Nicotinate D-ribonucleotide ⇌ Deamino-NAD+ + Diphosphate  (cytosol)
   Genes: WP_006549487.1

64. Nucleoside-triphosphatase (GTP), EC 3.6.5.6
   GTP + H2O → GDP + H+ + Phosphate  (cytosol)
   Genes: WP_006549118.1

65. Nucleoside triphosphate tripolyhydrolase
   GTP + H2O → Guanosine + Inorganic triphosphate  (cytosol)
   Genes: CYJ26_RS00190

66. Ribonucleoside-diphosphate reductase (GDP), EC 1.17.4.1
   GDP + Reduced thioredoxin → DGDP + H2O + Oxidized thioredoxin  (cytosol)
   Genes: nrdE and nrdF

67. Ribonucleoside triphosphate reductase  ATP, EC 1.17.4.2
   ATP + Reduced thioredoxin → DATP + H2O + Oxidized thioredoxin  (cytosol)
   Genes: CYJ26_RS07430

68. Ribonucleoside triphosphate reductase  GTP, EC 1.17.4.2
   GTP + Reduced thioredoxin → DGTP + H2O + Oxidized thioredoxin  (cytosol)
   Genes: CYJ26_RS07430

69. Thymidine kinase (ATP:thymidine), EC 2.7.1.21
   ATP + Thymidine → ADP + DTMP + H+  (cytosol)
   Genes: CYJ26_RS01395